D-Glutamine and D-glutamate metabolism in Clostridium botulinum
Subsystem of 1491.662 (emmamglass/PATHGENN), a genome-scale metabolic model of Clostridium botulinum. It holds 4 reactions and 5 genes.
The model file names no subsystems; reactions are grouped by the subsystem or pathway that their identifiers have in BiGG, VMH, KEGG or MetaCyc, so a group may be only a fragment of its pathway.
Gene identifiers with a prefix, such as cbi:CLJ_B3878, appear to be sequence matches in KEGG and can belong to other species.

1. UDP-N-acetylmuramate:L-alanine ligase (ADP-forming) (rxn02286_c), EC 6.3.2.8
   UDP-MurNAc + ATP + L-Alanine => ADP + Phosphate + H+ + UDP-N-acetylmuramoyl-L-alanine  (cytosol)
   Genes: cbi:CLJ_B3878

2. UDP-N-acetylmuramoyl-L-alanine:D-glutamate ligase(ADP-forming) (rxn02008_c), EC 6.3.2.9
   UDP-N-acetylmuramoyl-L-alanine + D-Glutamate + ATP => UDP-N-acetylmuramoyl-L-alanyl-D-glutamate + ADP + Phosphate + H+  (cytosol)
   Genes: ped:ING2D1G_0577 or cbj:H04402_03620

3. D-Glutamine amidohydrolase (rxn01153_c), EC 3.5.1.2, 3.5.1.35, 3.5.1.38
   D-Glutamine + H2O => NH3 + D-Glutamate  (cytosol)
   Genes: cby:CLM_3173

4. Glutamate Racemase (rxn00193_c), EC 5.1.1.3
   L-Glutamate <=> D-Glutamate  (cytosol)
   Genes: cbf:CLI_3784